Pathway: 2-Oxocarboxylic acid metabolism - Cereibacter sphaeroides 2.4.1
KEGG pathway rsp01210
Organism: Cereibacter sphaeroides 2.4.1 (Prokaryotes > Bacteria > Alphaproteobacteria > Cereibacter)
Derived from the reference map by orthology, which does not show that the pathway is active here.
Class: Pathway map

2-Oxocarboxylic acids, also called 2-oxo acids and alpha-keto acids, are the most elementary set of metabolites that includes pyruvate (2-oxopropanoate), 2-oxobutanoate, oxaloacetate (2-oxosuccinate) and 2-oxoglutarate. This diagram illustrates the architecture of chain extension and modification reaction modules for 2-oxocarboxylic acids. The chain extension module RM001 is a tricarboxylic pathway where acetyl-CoA derived carbon is used to extend the chain length by one. The chain modification modules RM002 (including RM032) and RM033, together with a reductive amination step (RC00006 or RC00036), generate basic and branched-chain amino acids, respectively. The modification module RM030 is used in the biosynthesis of glucosinolates, a class of plant secondary metabolites, for conversion to oxime followed by addition of thio-glucose moiety. Furthermore, the chain extension from 2-oxoadipate to 2-oxosuberate is followed by coenzyme B biosynthesis in methonogenic archaea.

[Valine/isoleucine biosynthesis, pyruvate => valine / 2-oxobutanoate => isoleucine (module M00019, complete in this genome)]
1) Pyruvate => (S)-2-Acetolactate. (S)-2-Acetolactate + CO2 <=> 2 Pyruvate (R00226, EC 2.2.1.6). Catalysed by acetolactate synthase I/II/III large subunit: RSP_2637, RSP_3155; acetolactate synthase I/III small subunit: ilvH (RSP_2636).
2) (S)-2-Acetolactate <=> 3-Hydroxy-3-methyl-2-oxobutanoic acid (R05071, EC 1.1.1.86). Catalysed by ketol-acid reductoisomerase: RSP_1865.
3) 3-Hydroxy-3-methyl-2-oxobutanoic acid => (R)-2,3-Dihydroxy-3-methylbutanoate. (R)-2,3-Dihydroxy-3-methylbutanoate + NADP+ <=> 3-Hydroxy-3-methyl-2-oxobutanoic acid + NADPH + H+ (R04440, EC 1.1.1.86). Catalysed by ketol-acid reductoisomerase: RSP_1865.
* Alternative to steps 2-3: (S)-2-Acetolactate => (R)-2,3-Dihydroxy-3-methylbutanoate. (R)-2,3-Dihydroxy-3-methylbutanoate + NADP+ <=> (S)-2-Acetolactate + NADPH + H+ (R04439, EC 1.1.1.86). Catalysed by ketol-acid reductoisomerase: RSP_1865.
4) (R)-2,3-Dihydroxy-3-methylbutanoate => 3-Methyl-2-oxobutanoic acid. (R)-2,3-Dihydroxy-3-methylbutanoate <=> 3-Methyl-2-oxobutanoic acid + H2O (R04441, EC 4.2.1.9). Catalysed by dihydroxy-acid dehydratase: ilvD (RSP_3074).
5) 3-Methyl-2-oxobutanoic acid <=> L-Valine. L-Valine + 2-Oxoglutarate <=> 3-Methyl-2-oxobutanoic acid + L-Glutamate (R01214, EC 2.6.1.42). Catalysed by branched-chain amino acid aminotransferase: ilvE1 (RSP_1140), ilvE2 (RSP_1215), ilvE (RSP_2216).
6) New starting compound: 2-Oxobutanoate => (S)-2-Aceto-2-hydroxybutanoate. Pyruvate + 2-Oxobutanoate <=> (S)-2-Aceto-2-hydroxybutanoate + CO2 (R08648, EC 2.2.1.6). Catalysed by acetolactate synthase I/II/III large subunit: RSP_2637, RSP_3155; acetolactate synthase I/III small subunit: ilvH.
7) (S)-2-Aceto-2-hydroxybutanoate <=> (R)-3-Hydroxy-3-methyl-2-oxopentanoate (R05069, EC 1.1.1.86). Catalysed by ketol-acid reductoisomerase: RSP_1865.
8) (R)-3-Hydroxy-3-methyl-2-oxopentanoate => (R)-2,3-Dihydroxy-3-methylpentanoate. (R)-2,3-Dihydroxy-3-methylpentanoate + NADP+ <=> (R)-3-Hydroxy-3-methyl-2-oxopentanoate + NADPH + H+ (R05068, EC 1.1.1.86). Catalysed by ketol-acid reductoisomerase: RSP_1865.
9) (R)-2,3-Dihydroxy-3-methylpentanoate => (S)-3-Methyl-2-oxopentanoic acid. (R)-2,3-Dihydroxy-3-methylpentanoate <=> (S)-3-Methyl-2-oxopentanoic acid + H2O (R05070, EC 4.2.1.9). Catalysed by dihydroxy-acid dehydratase: ilvD.
10) (S)-3-Methyl-2-oxopentanoic acid <=> L-Isoleucine. L-Isoleucine + 2-Oxoglutarate <=> (S)-3-Methyl-2-oxopentanoic acid + L-Glutamate (R02199, EC 2.6.1.42). Catalysed by branched-chain amino acid aminotransferase: ilvE1, ilvE2, ilvE.

[Citrate cycle, first carbon oxidation, oxaloacetate => 2-oxoglutarate (module M00010, complete in this genome)]
1) Oxaloacetate + Acetyl-CoA => Citrate. Citrate + CoA <=> Acetyl-CoA + H2O + Oxaloacetate (R00351, EC 2.3.3.1). Catalysed by citrate synthase: gltA (RSP_1994).
2) Citrate => Isocitrate. Citrate <=> cis-Aconitate + H2O (R01325, EC 4.2.1.3). Catalysed by aconitate hydratase A / 2-methylisocitrate dehydratase: RSP_1806. Then: Isocitrate <=> cis-Aconitate + H2O (R01900, EC 4.2.1.3). Catalysed by aconitate hydratase A / 2-methylisocitrate dehydratase: RSP_1806. Alternatively: Citrate <=> Isocitrate (R01324, EC 4.2.1.3). Catalysed by aconitate hydratase A / 2-methylisocitrate dehydratase: RSP_1806.
3) Isocitrate => 2-Oxoglutarate. Isocitrate + NADP+ <=> Oxalosuccinate + NADPH + H+ (R01899, EC 1.1.1.42). Catalysed by isocitrate dehydrogenase: RSP_0446, icd (RSP_1559). Then: Oxalosuccinate <=> 2-Oxoglutarate + CO2 (R00268, EC 1.1.1.42). Catalysed by isocitrate dehydrogenase: RSP_0446, icd. Alternatively: Isocitrate + NADP+ <=> 2-Oxoglutarate + CO2 + NADPH + H+ (R00267, EC 1.1.1.42). Catalysed by isocitrate dehydrogenase: RSP_0446, icd.

[Ornithine biosynthesis, glutamate => ornithine (module M00028, complete in this genome)]
1) L-Glutamate => N-Acetyl-L-glutamate. Acetyl-CoA + L-Glutamate <=> CoA + N-Acetyl-L-glutamate (R00259, EC 2.3.1.1). Catalysed by glutamate N-acetyltransferase / amino-acid N-acetyltransferase: argJ (RSP_1167).
2) N-Acetyl-L-glutamate => N-Acetyl-L-glutamate 5-phosphate. ATP + N-Acetyl-L-glutamate <=> ADP + N-Acetyl-L-glutamate 5-phosphate (R02649, EC 2.7.2.8). Catalysed by acetylglutamate kinase: argB (RSP_1068).
3) N-Acetyl-L-glutamate 5-phosphate => N-Acetyl-L-glutamate 5-semialdehyde. N-Acetyl-L-glutamate 5-semialdehyde + Orthophosphate + NADP+ <=> N-Acetyl-L-glutamate 5-phosphate + NADPH + H+ (R03443, EC 1.2.1.38). Catalysed by N-acetyl-gamma-glutamyl-phosphate reductase: argC (RSP_2946).
4) N-Acetyl-L-glutamate 5-semialdehyde => N-Acetylornithine. N-Acetylornithine + 2-Oxoglutarate <=> N-Acetyl-L-glutamate 5-semialdehyde + L-Glutamate (R02283, EC 2.6.1.11). Catalysed by acetylornithine/N-succinyldiaminopimelate aminotransferase: argD (RSP_2008).
5) N-Acetylornithine => L-Ornithine. N-Acetylornithine + H2O <=> Acetate + L-Ornithine (R00669, EC 3.5.1.16). Catalysed by acetylornithine deacetylase: argE (RSP_0237). Alternatively: N-Acetylornithine + L-Glutamate <=> L-Ornithine + N-Acetyl-L-glutamate (R02282, EC 2.3.1.35). Catalysed by glutamate N-acetyltransferase / amino-acid N-acetyltransferase: argJ.

[Leucine biosynthesis, 2-oxoisovalerate => 2-oxoisocaproate (module M00432, complete in this genome)]
1) 3-Methyl-2-oxobutanoic acid + Acetyl-CoA => alpha-Isopropylmalate. alpha-Isopropylmalate + CoA <=> Acetyl-CoA + 3-Methyl-2-oxobutanoic acid + H2O (R01213, EC 2.3.3.13). Catalysed by 2-isopropylmalate synthase: leuA (RSP_2330), RSP_2723.
2) alpha-Isopropylmalate => (2R,3S)-3-Isopropylmalate. alpha-Isopropylmalate <=> 2-Isopropylmaleate + H2O (R03968, EC 4.2.1.33). Catalysed by 3-isopropylmalate/(R)-2-methylmalate dehydratase large subunit: leuC (RSP_0863); 3-isopropylmalate/(R)-2-methylmalate dehydratase small subunit: leuD (RSP_0862). Then: (2R,3S)-3-Isopropylmalate <=> 2-Isopropylmaleate + H2O (R04001, EC 4.2.1.33). Catalysed by 3-isopropylmalate/(R)-2-methylmalate dehydratase large subunit: leuC; 3-isopropylmalate/(R)-2-methylmalate dehydratase small subunit: leuD.
3) (2R,3S)-3-Isopropylmalate => 4-Methyl-2-oxopentanoate. (2R,3S)-3-Isopropylmalate + NAD+ <=> (2S)-2-Isopropyl-3-oxosuccinate + NADH + H+ (R04426, EC 1.1.1.85). Catalysed by 3-isopropylmalate dehydrogenase: leuB (RSP_0859). Then: 4-Methyl-2-oxopentanoate + CO2 <=> (2S)-2-Isopropyl-3-oxosuccinate (R01652). Non-enzymatic.

[Isoleucine biosynthesis, pyruvate => 2-oxobutanoate (module M00535, partly present)]
1) Pyruvate => (R)-2-Methylmalate. Reaction R07399. No gene is listed for this step.
2) (R)-2-Methylmalate => 2-Methylmaleate. (R)-2-Methylmalate <=> 2-Methylmaleate + H2O (R03896, EC 4.2.1.35). Catalysed by 3-isopropylmalate/(R)-2-methylmalate dehydratase large subunit: leuC; 3-isopropylmalate/(R)-2-methylmalate dehydratase small subunit: leuD.
3) 2-Methylmaleate => D-erythro-3-Methylmalate. 2-Methylmaleate + H2O <=> D-erythro-3-Methylmalate (R03898, EC 4.2.1.35). Catalysed by 3-isopropylmalate/(R)-2-methylmalate dehydratase large subunit: leuC; 3-isopropylmalate/(R)-2-methylmalate dehydratase small subunit: leuD.
4) D-erythro-3-Methylmalate => 2-Oxobutanoate. 2-Oxobutanoate + CO2 + NADH + H+ <=> D-erythro-3-Methylmalate + NAD+ (R00994, EC 1.1.1.85). Catalysed by 3-isopropylmalate dehydrogenase: leuB.

[Further reactions]
* L-Aspartate => 4-Phospho-L-aspartate. ATP + L-Aspartate <=> ADP + 4-Phospho-L-aspartate (R00480, EC 2.7.2.4). Catalysed by aspartate kinase: RSP_1849.
* 4-Phospho-L-aspartate => L-Aspartate 4-semialdehyde. L-Aspartate 4-semialdehyde + Orthophosphate + NADP+ <=> 4-Phospho-L-aspartate + NADPH + H+ (R02291, EC 1.2.1.11). Catalysed by aspartate-semialdehyde dehydrogenase: asd (RSP_1376).
* Links 2-Oxoglutarate + L-Phenylalanine and L-Glutamate + Phenylpyruvate. L-Phenylalanine + 2-Oxoglutarate <=> Phenylpyruvate + L-Glutamate (R00694, EC 2.6.1.1). Catalysed by aspartate aminotransferase: aatA (RSP_0763), RSP_3439.
* Links 2-Oxoglutarate + L-Tyrosine and L-Glutamate + 3-(4-Hydroxyphenyl)pyruvate. L-Tyrosine + 2-Oxoglutarate <=> 3-(4-Hydroxyphenyl)pyruvate + L-Glutamate (R00734, EC 2.6.1.1). Catalysed by aspartate aminotransferase: aatA, RSP_3439.
* 2-Oxoglutarate => Succinyl-CoA. 2-Oxoglutarate + CoA + NAD+ <=> Succinyl-CoA + CO2 + NADH + H+ (R08549, EC 1.2.1.105). Catalysed by 2-oxoglutarate dehydrogenase E1 component: sucA (RSP_0965); dihydrolipoyl dehydrogenase: RSP_0962, RSP_2968; 2-oxoglutarate dehydrogenase E2 component (dihydrolipoamide succinyltransferase): sucB (RSP_0964).
* 2-Oxoadipate => Glutaryl-CoA. 2-Oxoadipate + CoA + NAD+ <=> Glutaryl-CoA + CO2 + NADH + H+ (R01933, EC 1.2.1.-). Catalysed by dihydrolipoyl dehydrogenase: RSP_0962, RSP_2968; 2-oxoglutarate dehydrogenase E2 component (dihydrolipoamide succinyltransferase): sucB.
* Pyruvate => Acetyl-CoA. Pyruvate + CoA + NAD+ <=> Acetyl-CoA + CO2 + NADH + H+ (R00209, EC 1.2.1.104). Catalysed by pyruvate dehydrogenase E1 component subunit alpha: pdhAa (RSP_4047); pyruvate dehydrogenase E1 component subunit beta: pdhAb (RSP_4049); pyruvate dehydrogenase E1 component: RSP_3974; dihydrolipoyl dehydrogenase: RSP_0962, RSP_2968; pyruvate dehydrogenase E2 component (dihydrolipoyllysine-residue acetyltransferase): pdhB (RSP_4050).
* 3-Methyl-2-oxobutanoic acid => 2-Methylpropanoyl-CoA. 3-Methyl-2-oxobutanoic acid + CoA + NAD+ <=> 2-Methylpropanoyl-CoA + CO2 + NADH + H+ (R01210, EC 1.2.1.25). Catalysed by dihydrolipoyl dehydrogenase: RSP_0962, RSP_2968; 2-oxoisovalerate dehydrogenase E1 component: RSP_1294.
* 2-Oxobutanoate <=> (S)-2-Aminobutanoate. (S)-2-Aminobutanoate + 2-Oxoglutarate <=> 2-Oxobutanoate + L-Glutamate (R10991, EC 2.6.1.42). Catalysed by branched-chain amino acid aminotransferase: ilvE1, ilvE2, ilvE.
* (S)-3-Methyl-2-oxopentanoic acid => (S)-2-Methylbutanoyl-CoA. (S)-3-Methyl-2-oxopentanoic acid + CoA + NAD+ <=> (S)-2-Methylbutanoyl-CoA + CO2 + NADH + H+ (R03171, EC 1.2.1.25). Catalysed by dihydrolipoyl dehydrogenase: RSP_0962, RSP_2968; 2-oxoisovalerate dehydrogenase E1 component: RSP_1294.
* Oxaloacetate <=> L-Aspartate. L-Aspartate + 2-Oxoglutarate <=> Oxaloacetate + L-Glutamate (R00355, EC 2.6.1.1). Catalysed by aspartate aminotransferase: aatA, RSP_3439.
* alpha-Isopropylmalate => (2R,3S)-3-Isopropylmalate. (2R,3S)-3-Isopropylmalate <=> alpha-Isopropylmalate (R10170, EC 4.2.1.33). Catalysed by 3-isopropylmalate/(R)-2-methylmalate dehydratase large subunit: leuC; 3-isopropylmalate/(R)-2-methylmalate dehydratase small subunit: leuD.
* (2R,3S)-3-Isopropylmalate => 4-Methyl-2-oxopentanoate. (2R,3S)-3-Isopropylmalate + NAD+ <=> 4-Methyl-2-oxopentanoate + CO2 + NADH + H+ (R10052, EC 1.1.1.85). Catalysed by 3-isopropylmalate dehydrogenase: leuB.
* 4-Methyl-2-oxopentanoate <=> L-Leucine. L-Leucine + 2-Oxoglutarate <=> 4-Methyl-2-oxopentanoate + L-Glutamate (R01090, EC 2.6.1.42). Catalysed by branched-chain amino acid aminotransferase: ilvE1, ilvE2, ilvE.
* 4-Methyl-2-oxopentanoate => 3-Methylbutanoyl-CoA. 4-Methyl-2-oxopentanoate + CoA + NAD+ <=> 3-Methylbutanoyl-CoA + CO2 + NADH + H+ (R01651, EC 1.2.1.25). Catalysed by dihydrolipoyl dehydrogenase: RSP_0962, RSP_2968; 2-oxoisovalerate dehydrogenase E1 component: RSP_1294.
* L-Alanine <=> Pyruvate. L-Alanine + Glyoxylate <=> Pyruvate + Glycine (R00369, EC 2.6.1.44). Catalysed by alanine-glyoxylate transaminase / serine-glyoxylate transaminase / serine-pyruvate transaminase: RSP_0245.
* 2-(2'-Methylthio)ethylmalic acid <=> 3-(2'-Methylthio)ethylmalic acid (R08620, EC 4.2.1.170). Catalysed by 3-isopropylmalate/(R)-2-methylmalate dehydratase large subunit: leuC.
* Links 2-Oxo-5-methylthiopentanoic acid and Homomethionine. 2-Oxo-5-methylthiopentanoic acid + L-Amino acid <=> Homomethionine + 2-Oxo acid (R08622, EC 2.6.1.-). Catalysed by branched-chain amino acid aminotransferase: ilvE1, ilvE2, ilvE.
* 2-(3'-Methylthio)propylmalic acid <=> 3-(3'-Methylthio)propylmalic acid (R08624, EC 4.2.1.170). Catalysed by 3-isopropylmalate/(R)-2-methylmalate dehydratase large subunit: leuC.
* Links 2-Oxo-6-methylthiohexanoic acid and Dihomomethionine. 2-Oxo-6-methylthiohexanoic acid + L-Amino acid <=> Dihomomethionine + 2-Oxo acid (R08626, EC 2.6.1.-). Catalysed by branched-chain amino acid aminotransferase: ilvE1, ilvE2, ilvE.
* 2-(4'-Methylthio)butylmalic acid <=> 3-(4'-Methylthio)butylmalic acid (R08628, EC 4.2.1.170). Catalysed by 3-isopropylmalate/(R)-2-methylmalate dehydratase large subunit: leuC.
* 2-(5'-Methylthio)pentylmalic acid <=> 3-(5'-Methylthio)pentylmalic acid (R08634, EC 4.2.1.170). Catalysed by 3-isopropylmalate/(R)-2-methylmalate dehydratase large subunit: leuC.
* 2-(6'-Methylthio)hexylmalic acid <=> 3-(6'-Methylthio)hexylmalic acid (R08641, EC 4.2.1.170). Catalysed by 3-isopropylmalate/(R)-2-methylmalate dehydratase large subunit: leuC.
* 2-(7'-Methylthio)heptylmalic acid <=> 3-(7'-Methylthio)heptylmalic acid (R08645, EC 4.2.1.170). Catalysed by 3-isopropylmalate/(R)-2-methylmalate dehydratase large subunit: leuC.

[Modules complete in this genome]
* Valine/isoleucine biosynthesis, pyruvate => valine / 2-oxobutanoate => isoleucine (M00019)
* Ornithine biosynthesis, glutamate => ornithine (M00028)
* Citrate cycle, first carbon oxidation, oxaloacetate => 2-oxoglutarate (M00010)
* Citrate cycle, second carbon oxidation, 2-oxoglutarate => oxaloacetate (M00011)
* Leucine biosynthesis, 2-oxoisovalerate => 2-oxoisocaproate (M00432)
* Pyruvate oxidation, pyruvate => acetyl-CoA (M00307)

[Related pathways]
* Citrate cycle (TCA cycle); Arginine biosynthesis; Alanine, aspartate and glutamate metabolism; Glycine, serine and threonine metabolism; Cysteine and methionine metabolism; Valine, leucine and isoleucine biosynthesis; Lysine biosynthesis; Lysine degradation; Pyruvate metabolism; Propanoate metabolism; Methane metabolism
